Pathway: Ascorbate and aldarate metabolism - Streptococcus iniae YSFST01-82
KEGG pathway siz00053
Organism: Streptococcus iniae YSFST01-82 (Prokaryotes > Bacteria > Bacilli > Streptococcus)
The steps and any description are KEGG's general ones. This genome's genes are matched to them by orthology.
Class: Metabolism > Carbohydrate metabolism

Ascorbate degradation, ascorbate => D-xylulose-5P (module M00550, complete in this genome)
(1) Ascorbate => L-Ascorbate 6-phosphate. Protein N(pi)-phospho-L-histidine + Ascorbate <=> Protein histidine + L-Ascorbate 6-phosphate (R07671, EC 2.7.1.194). Catalysed by ascorbate PTS system EIIA or EIIAB component: SI82_09550; ascorbate PTS system EIIB component: SI82_09555, SI82_09740; ascorbate PTS system EIIC component: SI82_09560, SI82_09735.
(2) L-Ascorbate 6-phosphate => 3-Dehydro-L-gulonate 6-phosphate. L-Ascorbate 6-phosphate + H2O <=> 3-Dehydro-L-gulonate 6-phosphate (R07677, EC 3.1.1.-). Catalysed by L-ascorbate 6-phosphate lactonase: SI82_09485.
(3) 3-Dehydro-L-gulonate 6-phosphate => L-Xylulose 5-phosphate. 3-Dehydro-L-gulonate 6-phosphate + H+ <=> L-Xylulose 5-phosphate + CO2 (R07125, EC 4.1.1.85). Catalysed by 3-dehydro-L-gulonate-6-phosphate decarboxylase: ulaD (SI82_09545).
(4) L-Xylulose 5-phosphate => L-Ribulose 5-phosphate. L-Ribulose 5-phosphate <=> L-Xylulose 5-phosphate (R03244, EC 5.1.3.22). Catalysed by L-ribulose-5-phosphate 3-epimerase: SI82_09540.
(5) L-Ribulose 5-phosphate <=> D-Xylulose 5-phosphate (R05850, EC 5.1.3.4). Catalysed by L-ribulose-5-phosphate 4-epimerase: araD (SI82_09535).

Further reactions
UDP-glucose => UDP-glucuronate. UDP-glucose + H2O + 2 NAD+ <=> UDP-glucuronate + 2 NADH + 2 H+ (R00286, EC 1.1.1.22). Catalysed by UDPglucose 6-dehydrogenase: SI82_09365, SI82_04310.
3-Dehydro-L-gulonate => 3-Dehydro-L-gulonate 6-phosphate. 3-Dehydro-L-gulonate + ATP <=> 3-Dehydro-L-gulonate 6-phosphate + ADP (R07127, EC 2.7.1.53). Catalysed by L-xylulokinase: SI82_09505.

Modules complete in this genome
Ascorbate degradation, ascorbate => D-xylulose-5P (M00550)
